Transport in an organism or community that the file does not name (part 5 of 14)
Subsystem of Model exported by TranSyT software (ecunha1996/transyt_paper), a genome-scale metabolic model of an organism or community that the file does not name. It holds 2182 reactions and 131 genes.
The model file names no subsystems; reactions are grouped by the subsystem or pathway that their identifiers have in BiGG, VMH, KEGG or MetaCyc, so a group may be only a fragment of its pathway.

- H2O [internal] + Adenosine 5'-triphosphate [internal] + PtdGro [external] -> adenosine 5'-diphosphate [internal] + Phosphoric acid [internal] + PtdGro [internal]. TO3001129, encoded by OSTLU_48483 or OSTLU_49993 or OSTLU_49740.
- H2O [internal] + Adenosine 5'-triphosphate [internal] + Diphosphatidylglycerol [external] + PtdGro [internal] -> Diphosphatidylglycerol [internal] + adenosine 5'-diphosphate [internal] + Phosphoric acid [internal] + PtdGro [external]. TZ3100130, encoded by OSTLU_49740.
- H2O [internal] + Adenosine 5'-triphosphate [internal] + Diphosphatidylglycerol [external] + PtdGro [internal] -> Diphosphatidylglycerol [internal] + adenosine 5'-diphosphate [internal] + Phosphoric acid [internal] + PtdGro [external]. TZ3100131, encoded by OSTLU_49740.
- H2O [internal] + Adenosine 5'-triphosphate [internal] + PtdGro [internal] -> adenosine 5'-diphosphate [internal] + Phosphoric acid [internal] + PtdGro [external]. TI3000628, encoded by OSTLU_48483 or OSTLU_49993.
- H2O [internal] + Adenosine 5'-triphosphate [internal] + PtdGro [internal] -> adenosine 5'-diphosphate [internal] + Phosphoric acid [internal] + PtdGro [external]. TI3000620, encoded by OSTLU_48483 or OSTLU_49993.
- H2O [internal] + Adenosine 5'-triphosphate [internal] + 1-alkyl-sn-glycerol 3-phosphate [internal] + Diphosphatidylglycerol [external] -> 1-alkyl-sn-glycerol 3-phosphate [external] + Diphosphatidylglycerol [internal] + adenosine 5'-diphosphate [internal] + Phosphoric acid [internal]. TZ3100125, encoded by OSTLU_49740.
- H2O [internal] + 1-alkyl-sn-glycerol 3-phosphate [external] + Adenosine 5'-triphosphate [internal] + H+ [internal] -> 1-alkyl-sn-glycerol 3-phosphate [internal] + adenosine 5'-diphosphate [internal] + Phosphoric acid [internal] + H+ [external]. TZ3100042, encoded by OSTLU_49740.
- H2O [internal] + Adenosine 5'-triphosphate [internal] + 1-alkyl-sn-glycerol 3-phosphate [internal] + H+ [external] -> 1-alkyl-sn-glycerol 3-phosphate [external] + H+ [internal] + adenosine 5'-diphosphate [internal] + Phosphoric acid [internal]. TZ3101354, encoded by OSTLU_49740.
- H2O [internal] + 1-alkyl-sn-glycerol 3-phosphate [external] + Adenosine 5'-triphosphate [internal] -> 1-alkyl-sn-glycerol 3-phosphate [internal] + adenosine 5'-diphosphate [internal] + Phosphoric acid [internal]. TO3001128, encoded by OSTLU_48483 or OSTLU_49993 or OSTLU_49740.
- H2O [internal] + 1-alkyl-sn-glycerol 3-phosphate [internal] + Adenosine 5'-triphosphate [internal] -> 1-alkyl-sn-glycerol 3-phosphate [external] + adenosine 5'-diphosphate [internal] + Phosphoric acid [internal]. TI3000279, encoded by OSTLU_48483 or OSTLU_49993 or OSTLU_49740.
- H2O [internal] + Adenosine 5'-triphosphate [internal] + 1-alkyl-sn-glycerol 3-phosphate [internal] + Diphosphatidylglycerol [external] -> 1-alkyl-sn-glycerol 3-phosphate [external] + Diphosphatidylglycerol [internal] + adenosine 5'-diphosphate [internal] + Phosphoric acid [internal]. TZ3100126, encoded by OSTLU_49740.
- H2O [internal] + 1-alkyl-sn-glycerol 3-phosphate [internal] + Adenosine 5'-triphosphate [internal] + Diphosphatidylglycerol [external] -> 1-alkyl-sn-glycerol 3-phosphate [external] + Diphosphatidylglycerol [internal] + adenosine 5'-diphosphate [internal] + Phosphoric acid [internal]. TZ3100123, encoded by OSTLU_49740.
- H2O [internal] + Adenosine 5'-triphosphate [internal] + 1-alkyl-sn-glycerol 3-phosphate [internal] + Diphosphatidylglycerol [external] -> 1-alkyl-sn-glycerol 3-phosphate [external] + Diphosphatidylglycerol [internal] + adenosine 5'-diphosphate [internal] + Phosphoric acid [internal]. TZ3100124, encoded by OSTLU_49740.
- choline phosphatide [internal] + H2O [internal] + Adenosine 5'-triphosphate [internal] + Diphosphatidylglycerol [external] -> choline phosphatide [external] + Diphosphatidylglycerol [internal] + adenosine 5'-diphosphate [internal] + Phosphoric acid [internal]. TZ3100121, encoded by OSTLU_49740.
- H2O [internal] + choline phosphatide [external] + Adenosine 5'-triphosphate [internal] + H+ [internal] -> choline phosphatide [internal] + adenosine 5'-diphosphate [internal] + Phosphoric acid [internal] + H+ [external]. TZ3100041, encoded by OSTLU_49740.
- choline phosphatide [internal] + H2O [internal] + Adenosine 5'-triphosphate [internal] + H+ [external] -> choline phosphatide [external] + H+ [internal] + adenosine 5'-diphosphate [internal] + Phosphoric acid [internal]. TZ3101353, encoded by OSTLU_49740.
- H2O [internal] + choline phosphatide [external] + Adenosine 5'-triphosphate [internal] -> choline phosphatide [internal] + adenosine 5'-diphosphate [internal] + Phosphoric acid [internal]. TO3001127, encoded by OSTLU_48483 or OSTLU_49993 or OSTLU_49740.
- H2O [internal] + choline phosphatide [internal] + Adenosine 5'-triphosphate [internal] -> choline phosphatide [external] + adenosine 5'-diphosphate [internal] + Phosphoric acid [internal]. TI3000278, encoded by (OSTLU_14894 and OSTLU_992) or OSTLU_48483 or OSTLU_49993 or OSTLU_49740.
- choline phosphatide [internal] + H2O [internal] + Adenosine 5'-triphosphate [internal] + Diphosphatidylglycerol [external] -> choline phosphatide [external] + Diphosphatidylglycerol [internal] + adenosine 5'-diphosphate [internal] + Phosphoric acid [internal]. TZ3100120, encoded by OSTLU_49740.
- H2O [internal] + choline phosphatide [internal] + Adenosine 5'-triphosphate [internal] + Diphosphatidylglycerol [external] -> choline phosphatide [external] + Diphosphatidylglycerol [internal] + adenosine 5'-diphosphate [internal] + Phosphoric acid [internal]. TZ3100118, encoded by OSTLU_49740.
- choline phosphatide [internal] + H2O [internal] + Adenosine 5'-triphosphate [internal] + Diphosphatidylglycerol [external] -> choline phosphatide [external] + Diphosphatidylglycerol [internal] + adenosine 5'-diphosphate [internal] + Phosphoric acid [internal]. TZ3100119, encoded by OSTLU_49740.
- H2O [internal] + Adenosine 5'-triphosphate [internal] + Diphosphatidylglycerol [external] + 1-organyl-2-acyl-sn-glycero-3-phosphocholine [internal] -> Diphosphatidylglycerol [internal] + adenosine 5'-diphosphate [internal] + Phosphoric acid [internal] + 1-organyl-2-acyl-sn-glycero-3-phosphocholine [external]. TZ3100103, encoded by OSTLU_49740.
- H2O [internal] + Adenosine 5'-triphosphate [internal] + H+ [internal] + 1-organyl-2-acyl-sn-glycero-3-phosphocholine [external] -> adenosine 5'-diphosphate [internal] + Phosphoric acid [internal] + 1-organyl-2-acyl-sn-glycero-3-phosphocholine [internal] + H+ [external]. TZ3100038, encoded by OSTLU_49740.
- H2O [internal] + Adenosine 5'-triphosphate [internal] + 1-organyl-2-acyl-sn-glycero-3-phosphocholine [internal] + H+ [external] -> H+ [internal] + adenosine 5'-diphosphate [internal] + Phosphoric acid [internal] + 1-organyl-2-acyl-sn-glycero-3-phosphocholine [external]. TZ3101350, encoded by OSTLU_49740.
- H2O [internal] + Adenosine 5'-triphosphate [internal] + 1-organyl-2-acyl-sn-glycero-3-phosphocholine [external] -> adenosine 5'-diphosphate [internal] + Phosphoric acid [internal] + 1-organyl-2-acyl-sn-glycero-3-phosphocholine [internal]. TO3001124, encoded by OSTLU_48483 or OSTLU_49993 or OSTLU_49740.
- H2O [internal] + Adenosine 5'-triphosphate [internal] + 1-organyl-2-acyl-sn-glycero-3-phosphocholine [internal] -> adenosine 5'-diphosphate [internal] + Phosphoric acid [internal] + 1-organyl-2-acyl-sn-glycero-3-phosphocholine [external]. TI3000275, encoded by OSTLU_48483 or OSTLU_49993 or OSTLU_49740.
- H2O [internal] + Adenosine 5'-triphosphate [internal] + Diphosphatidylglycerol [external] + 1-organyl-2-acyl-sn-glycero-3-phosphocholine [internal] -> Diphosphatidylglycerol [internal] + adenosine 5'-diphosphate [internal] + Phosphoric acid [internal] + 1-organyl-2-acyl-sn-glycero-3-phosphocholine [external]. TZ3100104, encoded by OSTLU_49740.
- H2O [internal] + Adenosine 5'-triphosphate [internal] + Diphosphatidylglycerol [external] + 1-organyl-2-acyl-sn-glycero-3-phosphocholine [internal] -> Diphosphatidylglycerol [internal] + adenosine 5'-diphosphate [internal] + Phosphoric acid [internal] + 1-organyl-2-acyl-sn-glycero-3-phosphocholine [external]. TZ3100105, encoded by OSTLU_49740.
- H2O [internal] + Adenosine 5'-triphosphate [internal] + Diphosphatidylglycerol [external] + 1-organyl-2-acyl-sn-glycero-3-phosphocholine [internal] -> Diphosphatidylglycerol [internal] + adenosine 5'-diphosphate [internal] + Phosphoric acid [internal] + 1-organyl-2-acyl-sn-glycero-3-phosphocholine [external]. TZ3100106, encoded by OSTLU_49740.
- H2O [internal] + Adenosine 5'-triphosphate [internal] + Diphosphatidylglycerol [external] + 2-Acetyl-1-alkyl-sn-glycero-3-phosphate [internal] -> Diphosphatidylglycerol [internal] + adenosine 5'-diphosphate [internal] + Phosphoric acid [internal] + 2-Acetyl-1-alkyl-sn-glycero-3-phosphate [external]. TZ3100100, encoded by OSTLU_49740.
- H2O [internal] + Adenosine 5'-triphosphate [internal] + H+ [internal] + 2-Acetyl-1-alkyl-sn-glycero-3-phosphate [external] -> adenosine 5'-diphosphate [internal] + Phosphoric acid [internal] + H+ [external] + 2-Acetyl-1-alkyl-sn-glycero-3-phosphate [internal]. TZ3100037, encoded by OSTLU_49740.
- H2O [internal] + Adenosine 5'-triphosphate [internal] + 2-Acetyl-1-alkyl-sn-glycero-3-phosphate [internal] + H+ [external] -> H+ [internal] + adenosine 5'-diphosphate [internal] + Phosphoric acid [internal] + 2-Acetyl-1-alkyl-sn-glycero-3-phosphate [external]. TZ3101349, encoded by OSTLU_49740.
- H2O [internal] + Adenosine 5'-triphosphate [internal] + 2-Acetyl-1-alkyl-sn-glycero-3-phosphate [external] -> adenosine 5'-diphosphate [internal] + Phosphoric acid [internal] + 2-Acetyl-1-alkyl-sn-glycero-3-phosphate [internal]. TO3001123, encoded by OSTLU_48483 or OSTLU_49993 or OSTLU_49740.
- H2O [internal] + Adenosine 5'-triphosphate [internal] + 2-Acetyl-1-alkyl-sn-glycero-3-phosphate [internal] -> adenosine 5'-diphosphate [internal] + Phosphoric acid [internal] + 2-Acetyl-1-alkyl-sn-glycero-3-phosphate [external]. TI3000274, encoded by OSTLU_48483 or OSTLU_49993 or OSTLU_49740.
- H2O [internal] + Adenosine 5'-triphosphate [internal] + Diphosphatidylglycerol [external] + 2-Acetyl-1-alkyl-sn-glycero-3-phosphate [internal] -> Diphosphatidylglycerol [internal] + adenosine 5'-diphosphate [internal] + Phosphoric acid [internal] + 2-Acetyl-1-alkyl-sn-glycero-3-phosphate [external]. TZ3100101, encoded by OSTLU_49740.
- H2O [internal] + Adenosine 5'-triphosphate [internal] + Diphosphatidylglycerol [external] + 2-Acetyl-1-alkyl-sn-glycero-3-phosphate [internal] -> Diphosphatidylglycerol [internal] + adenosine 5'-diphosphate [internal] + Phosphoric acid [internal] + 2-Acetyl-1-alkyl-sn-glycero-3-phosphate [external]. TZ3100099, encoded by OSTLU_49740.
- H2O [internal] + Adenosine 5'-triphosphate [internal] + Diphosphatidylglycerol [external] + 2-Acetyl-1-alkyl-sn-glycero-3-phosphate [internal] -> Diphosphatidylglycerol [internal] + adenosine 5'-diphosphate [internal] + Phosphoric acid [internal] + 2-Acetyl-1-alkyl-sn-glycero-3-phosphate [external]. TZ3100098, encoded by OSTLU_49740.
- H2O [internal] + Adenosine 5'-triphosphate [internal] + Diphosphatidylglycerol [external] + 3-sn-Phosphatidate [internal] -> Diphosphatidylglycerol [internal] + adenosine 5'-diphosphate [internal] + Phosphoric acid [internal] + 3-sn-Phosphatidate [external]. TZ3100114, encoded by OSTLU_49740.
- H2O [internal] + Adenosine 5'-triphosphate [internal] + H+ [internal] + 3-sn-Phosphatidate [external] -> adenosine 5'-diphosphate [internal] + 3-sn-Phosphatidate [internal] + Phosphoric acid [internal] + H+ [external]. TZ3100040, encoded by OSTLU_49740.
- H2O [internal] + Adenosine 5'-triphosphate [internal] + 3-sn-Phosphatidate [internal] + H+ [external] -> H+ [internal] + adenosine 5'-diphosphate [internal] + Phosphoric acid [internal] + 3-sn-Phosphatidate [external]. TZ3101352, encoded by OSTLU_49740.
- H2O [internal] + Adenosine 5'-triphosphate [internal] + 3-sn-Phosphatidate [external] -> adenosine 5'-diphosphate [internal] + 3-sn-Phosphatidate [internal] + Phosphoric acid [internal]. TO3001126, encoded by OSTLU_48483 or OSTLU_49993 or OSTLU_49740.
- H2O [internal] + Adenosine 5'-triphosphate [internal] + 3-sn-Phosphatidate [internal] -> adenosine 5'-diphosphate [internal] + Phosphoric acid [internal] + 3-sn-Phosphatidate [external]. TI3000277, encoded by OSTLU_48483 or OSTLU_49993 or OSTLU_49740.
- H2O [internal] + Adenosine 5'-triphosphate [internal] + Diphosphatidylglycerol [external] + 3-sn-Phosphatidate [internal] -> Diphosphatidylglycerol [internal] + adenosine 5'-diphosphate [internal] + Phosphoric acid [internal] + 3-sn-Phosphatidate [external]. TZ3100115, encoded by OSTLU_49740.
- H2O [internal] + Adenosine 5'-triphosphate [internal] + Diphosphatidylglycerol [external] + 3-sn-Phosphatidate [internal] -> Diphosphatidylglycerol [internal] + adenosine 5'-diphosphate [internal] + Phosphoric acid [internal] + 3-sn-Phosphatidate [external]. TZ3100116, encoded by OSTLU_49740.
- H2O [internal] + Adenosine 5'-triphosphate [internal] + Diphosphatidylglycerol [external] + 3-sn-Phosphatidate [internal] -> Diphosphatidylglycerol [internal] + adenosine 5'-diphosphate [internal] + Phosphoric acid [internal] + 3-sn-Phosphatidate [external]. TZ3100113, encoded by OSTLU_49740.
- H2O [internal] + 1-(1-alkenyl)-sn-glycero-3-phosphoethanolamine [internal] + Adenosine 5'-triphosphate [internal] + Diphosphatidylglycerol [external] -> Diphosphatidylglycerol [internal] + 1-(1-alkenyl)-sn-glycero-3-phosphoethanolamine [external] + adenosine 5'-diphosphate [internal] + Phosphoric acid [internal]. TZ3100080, encoded by OSTLU_49740.
- H2O [internal] + Adenosine 5'-triphosphate [internal] + 1-(1-alkenyl)-sn-glycero-3-phosphoethanolamine [external] + H+ [internal] -> 1-(1-alkenyl)-sn-glycero-3-phosphoethanolamine [internal] + adenosine 5'-diphosphate [internal] + Phosphoric acid [internal] + H+ [external]. TZ3100033, encoded by OSTLU_49740.
- H2O [internal] + 1-(1-alkenyl)-sn-glycero-3-phosphoethanolamine [internal] + Adenosine 5'-triphosphate [internal] + H+ [external] -> 1-(1-alkenyl)-sn-glycero-3-phosphoethanolamine [external] + H+ [internal] + adenosine 5'-diphosphate [internal] + Phosphoric acid [internal]. TZ3101345, encoded by OSTLU_49740.
- H2O [internal] + Adenosine 5'-triphosphate [internal] + 1-(1-alkenyl)-sn-glycero-3-phosphoethanolamine [external] -> 1-(1-alkenyl)-sn-glycero-3-phosphoethanolamine [internal] + adenosine 5'-diphosphate [internal] + Phosphoric acid [internal]. TO3001119, encoded by OSTLU_48483 or OSTLU_49993 or OSTLU_49740.
- H2O [internal] + Adenosine 5'-triphosphate [internal] + 1-(1-alkenyl)-sn-glycero-3-phosphoethanolamine [internal] -> 1-(1-alkenyl)-sn-glycero-3-phosphoethanolamine [external] + adenosine 5'-diphosphate [internal] + Phosphoric acid [internal]. TI3000270, encoded by OSTLU_48483 or OSTLU_49993 or OSTLU_49740.
- H2O [internal] + Adenosine 5'-triphosphate [internal] + 1-(1-alkenyl)-sn-glycero-3-phosphoethanolamine [internal] + Diphosphatidylglycerol [external] -> Diphosphatidylglycerol [internal] + 1-(1-alkenyl)-sn-glycero-3-phosphoethanolamine [external] + adenosine 5'-diphosphate [internal] + Phosphoric acid [internal]. TZ3100081, encoded by OSTLU_49740.
- H2O [internal] + Adenosine 5'-triphosphate [internal] + 1-(1-alkenyl)-sn-glycero-3-phosphoethanolamine [internal] + Diphosphatidylglycerol [external] -> Diphosphatidylglycerol [internal] + 1-(1-alkenyl)-sn-glycero-3-phosphoethanolamine [external] + adenosine 5'-diphosphate [internal] + Phosphoric acid [internal]. TZ3100078, encoded by OSTLU_49740.
- H2O [internal] + Adenosine 5'-triphosphate [internal] + 1-(1-alkenyl)-sn-glycero-3-phosphoethanolamine [internal] + Diphosphatidylglycerol [external] -> Diphosphatidylglycerol [internal] + 1-(1-alkenyl)-sn-glycero-3-phosphoethanolamine [external] + adenosine 5'-diphosphate [internal] + Phosphoric acid [internal]. TZ3100079, encoded by OSTLU_49740.
- H2O [internal] + alkyl-glycerone 3-phosphate [internal] + Adenosine 5'-triphosphate [internal] + Diphosphatidylglycerol [external] -> alkyl-glycerone 3-phosphate [external] + Diphosphatidylglycerol [internal] + adenosine 5'-diphosphate [internal] + Phosphoric acid [internal]. TZ3100088, encoded by OSTLU_49740.
- H2O [internal] + alkyl-glycerone 3-phosphate [external] + Adenosine 5'-triphosphate [internal] + H+ [internal] -> alkyl-glycerone 3-phosphate [internal] + adenosine 5'-diphosphate [internal] + Phosphoric acid [internal] + H+ [external]. TZ3100035, encoded by OSTLU_49740.
- H2O [internal] + alkyl-glycerone 3-phosphate [internal] + Adenosine 5'-triphosphate [internal] + H+ [external] -> alkyl-glycerone 3-phosphate [external] + H+ [internal] + adenosine 5'-diphosphate [internal] + Phosphoric acid [internal]. TZ3101347, encoded by OSTLU_49740.
- H2O [internal] + alkyl-glycerone 3-phosphate [external] + Adenosine 5'-triphosphate [internal] -> alkyl-glycerone 3-phosphate [internal] + adenosine 5'-diphosphate [internal] + Phosphoric acid [internal]. TO3001121, encoded by OSTLU_48483 or OSTLU_49993 or OSTLU_49740.
- H2O [internal] + alkyl-glycerone 3-phosphate [internal] + Adenosine 5'-triphosphate [internal] -> alkyl-glycerone 3-phosphate [external] + adenosine 5'-diphosphate [internal] + Phosphoric acid [internal]. TI3000272, encoded by OSTLU_48483 or OSTLU_49993 or OSTLU_49740.
- H2O [internal] + alkyl-glycerone 3-phosphate [internal] + Adenosine 5'-triphosphate [internal] + Diphosphatidylglycerol [external] -> alkyl-glycerone 3-phosphate [external] + Diphosphatidylglycerol [internal] + adenosine 5'-diphosphate [internal] + Phosphoric acid [internal]. TZ3100089, encoded by OSTLU_49740.
- H2O [internal] + alkyl-glycerone 3-phosphate [internal] + Adenosine 5'-triphosphate [internal] + Diphosphatidylglycerol [external] -> alkyl-glycerone 3-phosphate [external] + Diphosphatidylglycerol [internal] + adenosine 5'-diphosphate [internal] + Phosphoric acid [internal]. TZ3100091, encoded by OSTLU_49740.
- H2O [internal] + alkyl-glycerone 3-phosphate [internal] + Adenosine 5'-triphosphate [internal] + Diphosphatidylglycerol [external] -> alkyl-glycerone 3-phosphate [external] + Diphosphatidylglycerol [internal] + adenosine 5'-diphosphate [internal] + Phosphoric acid [internal]. TZ3100090, encoded by OSTLU_49740.
- H2O [internal] + 1-alkyl-sn-glycero-3-phosphoethanolamine [internal] + Adenosine 5'-triphosphate [internal] -> 1-alkyl-sn-glycero-3-phosphoethanolamine [external] + adenosine 5'-diphosphate [internal] + Phosphoric acid [internal]. TI3000286, encoded by OSTLU_48483 or OSTLU_49993 or OSTLU_49740.
- H2O [internal] + Adenosine 5'-triphosphate [internal] + sterol [internal] -> sterol [external] + adenosine 5'-diphosphate [internal] + Phosphoric acid [internal]. TI3001238, encoded by OSTLU_48483 or OSTLU_49993.
- H2O [internal] + sterol [external] + Adenosine 5'-triphosphate [internal] -> adenosine 5'-diphosphate [internal] + Phosphoric acid [internal] + sterol [internal]. TO3000570, encoded by OSTLU_48483 or OSTLU_49993.
- H2O [internal] + 16-Hydroxypalmitic acid [external] + Adenosine 5'-triphosphate [internal] -> 16-Hydroxypalmitic acid [internal] + adenosine 5'-diphosphate [internal] + Phosphoric acid [internal]. TO3000831, encoded by OSTLU_48483 or OSTLU_10028 or OSTLU_49993.
- H2O [internal] + 16-Hydroxypalmitic acid [internal] + Adenosine 5'-triphosphate [internal] -> 16-Hydroxypalmitic acid [external] + adenosine 5'-diphosphate [internal] + Phosphoric acid [internal]. TI3000476, encoded by OSTLU_48483 or OSTLU_49993.
- H2O [internal] + Adenosine 5'-triphosphate [internal] + jamaicamide b [external] -> jamaicamide b [internal] + adenosine 5'-diphosphate [internal] + Phosphoric acid [internal]. TO3000824, encoded by OSTLU_48483 or OSTLU_10028 or OSTLU_49993.
- H2O [internal] + Adenosine 5'-triphosphate [internal] + jamaicamide b [internal] -> jamaicamide b [external] + adenosine 5'-diphosphate [internal] + Phosphoric acid [internal]. TI3000470, encoded by OSTLU_48483 or OSTLU_49993.
- H2O [internal] + glycolithocholate [internal] + Adenosine 5'-triphosphate [internal] -> glycolithocholate [external] + adenosine 5'-diphosphate [internal] + Phosphoric acid [internal]. TI3001241, encoded by OSTLU_35503.
- H2O [internal] + glycolithocholate [external] + Adenosine 5'-triphosphate [internal] -> glycolithocholate [internal] + adenosine 5'-diphosphate [internal] + Phosphoric acid [internal]. TO3000574, encoded by OSTLU_35503.
- OH- [internal] + Adenosine 5'-triphosphate [internal] + norbixin [internal] -> H+ [internal] + adenosine 5'-diphosphate [internal] + Phosphoric acid [internal] + norbixin [external]. TI3000392, encoded by OSTLU_48483 or OSTLU_49993.
- H2O [internal] + Adenosine 5'-triphosphate [internal] + norbixin [external] -> norbixin [internal] + adenosine 5'-diphosphate [internal] + Phosphoric acid [internal]. TO3000873, encoded by OSTLU_48483 or OSTLU_10028 or OSTLU_49993.
- H2O [internal] + o3-phosphatidyl-l-serine [internal] + Adenosine 5'-triphosphate [internal] + H+ [external] -> o3-phosphatidyl-l-serine [external] + H+ [internal] + adenosine 5'-diphosphate [internal] + Phosphoric acid [internal]. TZ3101370, encoded by OSTLU_49740.
- H2O [internal] + o3-phosphatidyl-l-serine [external] + Adenosine 5'-triphosphate [internal] + H+ [internal] -> o3-phosphatidyl-l-serine [internal] + adenosine 5'-diphosphate [internal] + Phosphoric acid [internal] + H+ [external]. TZ3100058, encoded by OSTLU_49740.
- H2O [internal] + o3-phosphatidyl-l-serine [internal] + Adenosine 5'-triphosphate [internal] -> o3-phosphatidyl-l-serine [external] + adenosine 5'-diphosphate [internal] + Phosphoric acid [internal]. TI3000293, encoded by OSTLU_48483 or OSTLU_49993 or OSTLU_49740.
- H2O [internal] + o3-phosphatidyl-l-serine [external] + Adenosine 5'-triphosphate [internal] -> o3-phosphatidyl-l-serine [internal] + adenosine 5'-diphosphate [internal] + Phosphoric acid [internal]. TO3001142, encoded by OSTLU_48483 or OSTLU_49993 or OSTLU_49740.
- H2O [internal] + o3-phosphatidyl-l-serine [internal] + Adenosine 5'-triphosphate [internal] + H+ [external] -> o3-phosphatidyl-l-serine [external] + H+ [internal] + adenosine 5'-diphosphate [internal] + Phosphoric acid [internal]. TZ3101419, encoded by OSTLU_49740.
- H2O [internal] + o3-phosphatidyl-l-serine [internal] + Adenosine 5'-triphosphate [internal] + Diphosphatidylglycerol [external] -> o3-phosphatidyl-l-serine [external] + Diphosphatidylglycerol [internal] + adenosine 5'-diphosphate [internal] + Phosphoric acid [internal]. TZ3100206, encoded by OSTLU_49740.
- H2O [internal] + o3-phosphatidyl-l-serine [internal] + Adenosine 5'-triphosphate [internal] + Diphosphatidylglycerol [external] -> o3-phosphatidyl-l-serine [external] + Diphosphatidylglycerol [internal] + adenosine 5'-diphosphate [internal] + Phosphoric acid [internal]. TZ3100203, encoded by OSTLU_49740.
- H2O [internal] + o3-phosphatidyl-l-serine [internal] + Adenosine 5'-triphosphate [internal] + Diphosphatidylglycerol [external] -> o3-phosphatidyl-l-serine [external] + Diphosphatidylglycerol [internal] + adenosine 5'-diphosphate [internal] + Phosphoric acid [internal]. TZ3100204, encoded by OSTLU_49740.
- H2O [internal] + o3-phosphatidyl-l-serine [internal] + Adenosine 5'-triphosphate [internal] + Diphosphatidylglycerol [external] -> o3-phosphatidyl-l-serine [external] + Diphosphatidylglycerol [internal] + adenosine 5'-diphosphate [internal] + Phosphoric acid [internal]. TZ3100205, encoded by OSTLU_49740.
- H2O [internal] + Docosahexaenoate [external] + Adenosine 5'-triphosphate [internal] -> adenosine 5'-diphosphate [internal] + Phosphoric acid [internal] + Docosahexaenoate [internal]. TO3000828, encoded by OSTLU_48483 or OSTLU_10028 or OSTLU_49993.
- H2O [internal] + Adenosine 5'-triphosphate [internal] + Docosahexaenoate [internal] -> Docosahexaenoate [external] + adenosine 5'-diphosphate [internal] + Phosphoric acid [internal]. TI3000473, encoded by OSTLU_48483 or OSTLU_49993.
- H2O [internal] + Adenosine 5'-triphosphate [internal] + (7z,10z,13z,16z)-docosa-7,10,13,16-tetraenoic acid [external] -> (7z,10z,13z,16z)-docosa-7,10,13,16-tetraenoic acid [internal] + adenosine 5'-diphosphate [internal] + Phosphoric acid [internal]. TO3000829, encoded by OSTLU_48483 or OSTLU_10028 or OSTLU_49993.
- H2O [internal] + (7z,10z,13z,16z)-docosa-7,10,13,16-tetraenoic acid [internal] + Adenosine 5'-triphosphate [internal] -> adenosine 5'-diphosphate [internal] + Phosphoric acid [internal] + (7z,10z,13z,16z)-docosa-7,10,13,16-tetraenoic acid [external]. TI3000474, encoded by OSTLU_48483 or OSTLU_49993.
- H2O [internal] + 3-Dehydro-D-erythronate [external] + Adenosine 5'-triphosphate [internal] -> 3-Dehydro-D-erythronate [internal] + adenosine 5'-diphosphate [internal] + Phosphoric acid [internal]. TO3000826, encoded by OSTLU_48483 or OSTLU_10028 or OSTLU_49993.
- OH- [internal] + 3-Dehydro-D-erythronate [internal] + Adenosine 5'-triphosphate [internal] -> 3-Dehydro-D-erythronate [external] + H+ [internal] + adenosine 5'-diphosphate [internal] + Phosphoric acid [internal]. TI3000311, encoded by OSTLU_48483 or OSTLU_49993.
- H2O [internal] + 1-alkyl-2-acylglycerophosphoethanolamine [internal] + Adenosine 5'-triphosphate [internal] + H+ [external] -> 1-alkyl-2-acylglycerophosphoethanolamine [external] + H+ [internal] + adenosine 5'-diphosphate [internal] + Phosphoric acid [internal]. TZ3101371, encoded by OSTLU_49740.
- H2O [internal] + 1-alkyl-2-acylglycerophosphoethanolamine [external] + Adenosine 5'-triphosphate [internal] + H+ [internal] -> 1-alkyl-2-acylglycerophosphoethanolamine [internal] + adenosine 5'-diphosphate [internal] + Phosphoric acid [internal] + H+ [external]. TZ3100059, encoded by OSTLU_49740.
- H2O [internal] + 1-alkyl-2-acylglycerophosphoethanolamine [internal] + Adenosine 5'-triphosphate [internal] -> 1-alkyl-2-acylglycerophosphoethanolamine [external] + adenosine 5'-diphosphate [internal] + Phosphoric acid [internal]. TI3000294, encoded by OSTLU_48483 or OSTLU_49993 or OSTLU_49740.
- H2O [internal] + 1-alkyl-2-acylglycerophosphoethanolamine [external] + Adenosine 5'-triphosphate [internal] -> 1-alkyl-2-acylglycerophosphoethanolamine [internal] + adenosine 5'-diphosphate [internal] + Phosphoric acid [internal]. TO3001143, encoded by OSTLU_48483 or OSTLU_49993 or OSTLU_49740.
- H2O [internal] + 1-alkyl-2-acylglycerophosphoethanolamine [internal] + Adenosine 5'-triphosphate [internal] + Diphosphatidylglycerol [external] -> 1-alkyl-2-acylglycerophosphoethanolamine [external] + Diphosphatidylglycerol [internal] + adenosine 5'-diphosphate [internal] + Phosphoric acid [internal]. TZ3100208, encoded by OSTLU_49740.
- H2O [internal] + 1-alkyl-2-acylglycerophosphoethanolamine [internal] + Adenosine 5'-triphosphate [internal] + Diphosphatidylglycerol [external] -> 1-alkyl-2-acylglycerophosphoethanolamine [external] + Diphosphatidylglycerol [internal] + adenosine 5'-diphosphate [internal] + Phosphoric acid [internal]. TZ3100209, encoded by OSTLU_49740.
- H2O [internal] + 1-alkyl-2-acylglycerophosphoethanolamine [internal] + Adenosine 5'-triphosphate [internal] + Diphosphatidylglycerol [external] -> 1-alkyl-2-acylglycerophosphoethanolamine [external] + Diphosphatidylglycerol [internal] + adenosine 5'-diphosphate [internal] + Phosphoric acid [internal]. TZ3100210, encoded by OSTLU_49740.
- H2O [internal] + 1-alkyl-2-acylglycerophosphoethanolamine [internal] + Adenosine 5'-triphosphate [internal] + Diphosphatidylglycerol [external] -> 1-alkyl-2-acylglycerophosphoethanolamine [external] + Diphosphatidylglycerol [internal] + adenosine 5'-diphosphate [internal] + Phosphoric acid [internal]. TZ3100211, encoded by OSTLU_49740.
- Rb [external] -> Rb [internal]. TO0017321, encoded by OSTLU_26149.
- Rb [internal] <-> Rb [external]. TR0017321, encoded by OSTLU_28169 or OSTLU_48839 or OSTLU_119566 or OSTLU_31330.
- 9-cis-retinal [external] -> 9-cis-retinal [internal]. TO0016479, encoded by OSTLU_49170.
- H2O [internal] + 9-cis-retinal [internal] + Adenosine 5'-triphosphate [internal] -> 9-cis-retinal [external] + adenosine 5'-diphosphate [internal] + Phosphoric acid [internal]. TI3001484, encoded by OSTLU_35308.
- H2O [internal] + Taurolithocholic acid [internal] + Adenosine 5'-triphosphate [internal] -> adenosine 5'-diphosphate [internal] + Phosphoric acid [internal] + Taurolithocholic acid [external]. TI3001229, encoded by OSTLU_35503.
- H2O [internal] + Adenosine 5'-triphosphate [internal] + Taurolithocholic acid [external] -> Taurolithocholic acid [internal] + adenosine 5'-diphosphate [internal] + Phosphoric acid [internal]. TO3000561, encoded by OSTLU_35503.
- H2O [internal] + Adenosine 5'-triphosphate [internal] + 7-Dehydrodesmosterol [internal] -> 7-Dehydrodesmosterol [external] + adenosine 5'-diphosphate [internal] + Phosphoric acid [internal]. TI3001232, encoded by OSTLU_48483 or OSTLU_49993.
- H2O [internal] + Adenosine 5'-triphosphate [internal] + 7-Dehydrodesmosterol [external] -> 7-Dehydrodesmosterol [internal] + adenosine 5'-diphosphate [internal] + Phosphoric acid [internal]. TO3000564, encoded by OSTLU_48483 or OSTLU_49993.
- H2O [internal] + Adenosine 5'-triphosphate [internal] + 3beta-hydroxy-4beta-methyl-5alpha-cholest-7-ene-4alpha-carboxylate [internal] -> 3beta-hydroxy-4beta-methyl-5alpha-cholest-7-ene-4alpha-carboxylate [external] + adenosine 5'-diphosphate [internal] + Phosphoric acid [internal]. TI3001233, encoded by OSTLU_48483 or OSTLU_49993.
- H2O [internal] + Adenosine 5'-triphosphate [internal] + 3beta-hydroxy-4beta-methyl-5alpha-cholest-7-ene-4alpha-carboxylate [external] -> adenosine 5'-diphosphate [internal] + Phosphoric acid [internal] + 3beta-hydroxy-4beta-methyl-5alpha-cholest-7-ene-4alpha-carboxylate [internal]. TO3000565, encoded by OSTLU_48483 or OSTLU_49993.
- bixin [internal] + OH- [internal] + Adenosine 5'-triphosphate [internal] -> bixin [external] + H+ [internal] + adenosine 5'-diphosphate [internal] + Phosphoric acid [internal]. TI3000385, encoded by OSTLU_48483 or OSTLU_49993.
- H2O [internal] + bixin [external] + Adenosine 5'-triphosphate [internal] -> bixin [internal] + adenosine 5'-diphosphate [internal] + Phosphoric acid [internal]. TO3000867, encoded by OSTLU_48483 or OSTLU_10028 or OSTLU_49993.
- H2O [internal] + Adenosine 5'-triphosphate [internal] + H+ [internal] + Phospholipid [external] -> adenosine 5'-diphosphate [internal] + Phosphoric acid [internal] + Phospholipid [internal] + H+ [external]. TZ3100057, encoded by OSTLU_49740.
- H2O [internal] + Adenosine 5'-triphosphate [internal] + H+ [external] + Phospholipid [internal] -> H+ [internal] + adenosine 5'-diphosphate [internal] + Phosphoric acid [internal] + Phospholipid [external]. TZ3101369, encoded by OSTLU_49740.
- H2O [internal] + Adenosine 5'-triphosphate [internal] + Phospholipid [external] -> adenosine 5'-diphosphate [internal] + Phosphoric acid [internal] + Phospholipid [internal]. TO3000375, encoded by OSTLU_48483 or OSTLU_49993 or OSTLU_49740.
- H2O [internal] + Adenosine 5'-triphosphate [internal] + Diphosphatidylglycerol [external] + Phospholipid [internal] -> Diphosphatidylglycerol [internal] + adenosine 5'-diphosphate [internal] + Phosphoric acid [internal] + Phospholipid [external]. TZ3100200, encoded by OSTLU_49740.
- H2O [internal] + Adenosine 5'-triphosphate [internal] + Diphosphatidylglycerol [external] + Phospholipid [internal] -> Diphosphatidylglycerol [internal] + adenosine 5'-diphosphate [internal] + Phosphoric acid [internal] + Phospholipid [external]. TZ3100201, encoded by OSTLU_49740.
- H2O [internal] + Adenosine 5'-triphosphate [internal] + Diphosphatidylglycerol [external] + Phospholipid [internal] -> Diphosphatidylglycerol [internal] + adenosine 5'-diphosphate [internal] + Phosphoric acid [internal] + Phospholipid [external]. TZ3100198, encoded by OSTLU_49740.
- H2O [internal] + Adenosine 5'-triphosphate [internal] + Diphosphatidylglycerol [external] + Phospholipid [internal] -> Diphosphatidylglycerol [internal] + adenosine 5'-diphosphate [internal] + Phosphoric acid [internal] + Phospholipid [external]. TZ3100199, encoded by OSTLU_49740.
- H2O [internal] + Adenosine 5'-triphosphate [internal] + Phospholipid [internal] -> adenosine 5'-diphosphate [internal] + Phosphoric acid [internal] + Phospholipid [external]. TI3000071, encoded by OSTLU_48483 or OSTLU_49993 or OSTLU_49740.
- H2O [internal] + Adenosine 5'-triphosphate [internal] + 3alpha-hydroxy-5beta-cholanate [internal] -> 3alpha-hydroxy-5beta-cholanate [external] + adenosine 5'-diphosphate [internal] + Phosphoric acid [internal]. TI3001260, encoded by OSTLU_35503.
- H2O [internal] + 3alpha-hydroxy-5beta-cholanate [external] + Adenosine 5'-triphosphate [internal] -> 3alpha-hydroxy-5beta-cholanate [internal] + adenosine 5'-diphosphate [internal] + Phosphoric acid [internal]. TO3000593, encoded by OSTLU_35503.
- H2O [internal] + isolithocholate [internal] + Adenosine 5'-triphosphate [internal] -> isolithocholate [external] + adenosine 5'-diphosphate [internal] + Phosphoric acid [internal]. TI3001262, encoded by OSTLU_35503.
- H2O [internal] + isolithocholate [external] + Adenosine 5'-triphosphate [internal] -> isolithocholate [internal] + adenosine 5'-diphosphate [internal] + Phosphoric acid [internal]. TO3000595, encoded by OSTLU_35503.
- H2O [internal] + Adenosine 5'-triphosphate [internal] + ursodeoxycholate [internal] -> adenosine 5'-diphosphate [internal] + Phosphoric acid [internal] + ursodeoxycholate [external]. TI3001246, encoded by OSTLU_48483 or OSTLU_49993.
- H2O [internal] + Adenosine 5'-triphosphate [internal] + ursodeoxycholate [external] -> adenosine 5'-diphosphate [internal] + ursodeoxycholate [internal] + Phosphoric acid [internal]. TO3000579, encoded by OSTLU_48483 or OSTLU_49993.
- H2O [internal] + Iodeoxycholic acid [internal] + Adenosine 5'-triphosphate [internal] -> Iodeoxycholic acid [external] + adenosine 5'-diphosphate [internal] + Phosphoric acid [internal]. TI3001248, encoded by OSTLU_35503.
- H2O [internal] + Iodeoxycholic acid [external] + Adenosine 5'-triphosphate [internal] -> Iodeoxycholic acid [internal] + adenosine 5'-diphosphate [internal] + Phosphoric acid [internal]. TO3000581, encoded by OSTLU_35503.
- H2O [internal] + cholesteryl-beta-d-glucoside [internal] + Adenosine 5'-triphosphate [internal] -> adenosine 5'-diphosphate [internal] + Phosphoric acid [internal] + cholesteryl-beta-d-glucoside [external]. TI3001252, encoded by OSTLU_48483 or OSTLU_49993.
- H2O [internal] + Adenosine 5'-triphosphate [internal] + cholesteryl-beta-d-glucoside [external] -> cholesteryl-beta-d-glucoside [internal] + adenosine 5'-diphosphate [internal] + Phosphoric acid [internal]. TO3000585, encoded by OSTLU_48483 or OSTLU_49993.
- H2O [internal] + 5alpha-androstan-3alpha,17beta-diol [internal] + Adenosine 5'-triphosphate [internal] -> 5alpha-androstan-3alpha,17beta-diol [external] + adenosine 5'-diphosphate [internal] + Phosphoric acid [internal]. TI3001255, encoded by OSTLU_48483 or OSTLU_49993.
- H2O [internal] + 5alpha-androstan-3alpha,17beta-diol [external] + Adenosine 5'-triphosphate [internal] -> 5alpha-androstan-3alpha,17beta-diol [internal] + adenosine 5'-diphosphate [internal] + Phosphoric acid [internal]. TO3000588, encoded by OSTLU_48483 or OSTLU_49993.
- H2O [internal] + 5-Dehydroavenasterol [internal] + Adenosine 5'-triphosphate [internal] -> 5-Dehydroavenasterol [external] + adenosine 5'-diphosphate [internal] + Phosphoric acid [internal]. TI3001250, encoded by OSTLU_48483 or OSTLU_49993.
- H2O [internal] + 5-Dehydroavenasterol [external] + Adenosine 5'-triphosphate [internal] -> 5-Dehydroavenasterol [internal] + adenosine 5'-diphosphate [internal] + Phosphoric acid [internal]. TO3000583, encoded by OSTLU_48483 or OSTLU_49993.
- H2O [internal] + ammonium(1+) [external] + Adenosine 5'-triphosphate [internal] + H+ [internal] -> ammonium(1+) [internal] + adenosine 5'-diphosphate [internal] + Phosphoric acid [internal] + H+ [external]. TZ3100030, encoded by OSTLU_48492.
- ammonium(1+) [internal] <-> ammonium(1+) [external]. TR0000013, encoded by OSTLU_31514 or OSTLU_28169 or OSTLU_48839 or OSTLU_119566 or OSTLU_31330.
- H2O [internal] + ammonium(1+) [external] + K+ [internal] + Adenosine 5'-triphosphate [internal] -> ammonium(1+) [internal] + K+ [external] + adenosine 5'-diphosphate [internal] + Phosphoric acid [internal]. TZ3100031, encoded by OSTLU_48492.
- ammonium(1+) [external] -> ammonium(1+) [internal]. TO0000013, encoded by OSTLU_31514 or OSTLU_28535 or OSTLU_26149 or OSTLU_45928.
- H2O [internal] + (11z,15z)-10-oxo-11,15-phytodienoic acid [external] + Adenosine 5'-triphosphate [internal] -> (11z,15z)-10-oxo-11,15-phytodienoic acid [internal] + adenosine 5'-diphosphate [internal] + Phosphoric acid [internal]. TO3000871, encoded by OSTLU_48483 or OSTLU_10028 or OSTLU_49993.
- H2O [internal] + (11z,15z)-10-oxo-11,15-phytodienoic acid [internal] + Adenosine 5'-triphosphate [internal] -> (11z,15z)-10-oxo-11,15-phytodienoic acid [external] + adenosine 5'-diphosphate [internal] + Phosphoric acid [internal]. TI3000516, encoded by OSTLU_48483 or OSTLU_49993.
- H2O [internal] + Adenosine 5'-triphosphate [internal] + 8-(1R,2R)-3-Oxo-2-{(Z)-pent-2-enyl}cyclopentyloctanoate [external] -> 8-(1R,2R)-3-Oxo-2-{(Z)-pent-2-enyl}cyclopentyloctanoate [internal] + adenosine 5'-diphosphate [internal] + Phosphoric acid [internal]. TO3000872, encoded by OSTLU_48483 or OSTLU_10028 or OSTLU_49993.
- H2O [internal] + 8-(1R,2R)-3-Oxo-2-{(Z)-pent-2-enyl}cyclopentyloctanoate [internal] + Adenosine 5'-triphosphate [internal] -> 8-(1R,2R)-3-Oxo-2-{(Z)-pent-2-enyl}cyclopentyloctanoate [external] + adenosine 5'-diphosphate [internal] + Phosphoric acid [internal]. TI3000517, encoded by OSTLU_48483 or OSTLU_49993.
- H2O [internal] + 18-Oxooleate [external] + Adenosine 5'-triphosphate [internal] -> adenosine 5'-diphosphate [internal] + 18-Oxooleate [internal] + Phosphoric acid [internal]. TO3000875, encoded by OSTLU_48483 or OSTLU_10028 or OSTLU_49993.